EMBL GEMs Methylovorus glucosetrophus SIP3 4: Methylglyoxal Metabolism
Organism: Methylovorus glucosetrophus SIP3 4
4 reactions and 4 genes.
The model file names no subsystems; reactions are grouped by the subsystem or pathway that their identifiers have in BiGG, VMH, KEGG or MetaCyc, so a group may be only a fragment of its pathway.

- Dihydroxyacetone phosphate => Methylglyoxal + Phosphate in the cytosol. Methylglyoxal synthase (EC 4.2.3.3), spontaneous (no gene).
- H+ + Methylglyoxal + NADPH => Acetol + NADP+ in the cytosol. Aldose reductase (methylglyoxal) (EC 1.1.1.-), encoded by WP_015830847.1.
- Reduced glutathione + Methylglyoxal => (R)-S-Lactoylglutathione in the cytosol. Lactoylglutathione lyase (EC 4.4.1.5), encoded by WP_015830521.1.
- H2O + (R)-S-Lactoylglutathione => Reduced glutathione + H+ + D-Lactate in the cytosol. Hydroxyacylglutathione hydrolase (EC 3.1.2.6), encoded by WP_015830142.1 or WP_015830247.1.

Genes: WP_015830847.1, WP_015830142.1, WP_015830247.1, WP_015830521.1